Iron uptake and metabolism in an organism or community that the file does not name
Subsystem of SRR9275434.asm1 (Gibbons-Lab/2021_microbiome_course_data), a genome-scale metabolic model of an organism or community that the file does not name. It holds 8 reactions and 4 genes.
The model file names no subsystems; reactions are grouped by the subsystem or pathway that their identifiers have in BiGG, VMH, KEGG or MetaCyc, so a group may be only a fragment of its pathway.

- Carboxymycobactin T (R=8 carbon, final carbon is carboxyl group) [cytosol] + H+ [periplasm] => Carboxymycobactin T (R=8 carbon, final carbon is carboxyl group) [periplasm] + H+ [cytosol]. Carboxymycobactin secretion  to periplasm, no gene assigned.
- Carboxymycobactin T (R=8 carbon, final carbon is carboxyl group) [periplasm] + H+ [periplasm] => Carboxymycobactin T (R=8 carbon, final carbon is carboxyl group) [extracellular space] + H+ [cytosol]. Carboxymycobactin secretion  to extracellular, no gene assigned.
- ATP [cytosol] + Fe(III)dicitrate [periplasm] + H2O [cytosol] => ADP [cytosol] + Fe(III)dicitrate [cytosol] + H+ [cytosol] + Phosphate [cytosol]. Iron transport from ferric dicitrate via ABC system  periplasm, encoded by k141_29_158 and k141_38_3.
- 2 Citrate + Iron (Fe3+) <=> Fe(III)dicitrate in the cytosol. Ferric dicitrate chelation, spontaneous (no gene).
- Ferrypyoverdine P putida KT2440 specific [extracellular space] + H+ [periplasm] => Ferrypyoverdine P putida KT2440 specific [periplasm] + H+ [cytosol]. Ferrypioverdine  Pputida specific  Ton dependent transport, no gene assigned.
- 2 Ferrypyoverdine P putida KT2440 specific + Reduced pyrroloquinoline-quinone <=> 2 Fe2+ + 2 H+ + Pyrroloquinoline-quinone + 2 Pyoverdine P putida specific in the periplasm. Ferrypyoverdine  dissociation reduction  Pputida specific, no gene assigned.
- ATP [cytosol] + H2O [cytosol] + Pyoverdine P putida specific [periplasm] => ADP [cytosol] + H+ [cytosol] + Phosphate [cytosol] + Pyoverdine P putida specific [extracellular space]. Pyoverdine export system, encoded by k141_114_7 and k141_17_155.
- Iron (Fe3+) + Pyoverdine P putida specific <=> Ferrypyoverdine P putida KT2440 specific in the extracellular space. Ferripyoverdine complex formation  P putida KT2440 specific, spontaneous (no gene).